A KEGG organism pathway
Organism: Methanosarcina barkeri Wiesmoor (Prokaryotes > Archaea > Methanobacteriota > Methanosarcina)
Projected from a reference pathway through KEGG orthologs, so not all of it need apply to this organism.

## Genes
* MSBRW_2817: glycosyl transferase family 2 [K11936; EC 2.4.1.-]
* MSBRW_0528: serine O-acetyltransferase [K00640; EC 2.3.1.30]
* MSBRW_2327: Serine acetyltransferase [K00640; EC 2.3.1.30]
* MSBRW_3616: serine O-acetyltransferase [K00640; EC 2.3.1.30]

The pathway described above: Exopolysaccharide biosynthesis - Methanosarcina barkeri Wiesmoor
KEGG pathway mbw00543
Class: Metabolism > Glycan biosynthesis and metabolism
